One carbon pool by folate in Fenollaria massiliensis
Subsystem of 938288.17 (emmamglass/ProbioticsAndWomensHealth), a genome-scale metabolic model of Fenollaria massiliensis. It holds 15 reactions and 12 genes.
The model file names no subsystems; reactions are grouped by the subsystem or pathway that their identifiers have in BiGG, VMH, KEGG or MetaCyc, so a group may be only a fragment of its pathway.
The model names genes by KEGG entries, such as abi:Aboo_1135. These are probably homologs, not this organism's own genes.

reaction | equation | compartment | EC | gene rule | PMID
5-Formyltetrahydrofolate:L-glutamate N-formiminotransferase | 5-Formyltetrahydrofolate + L-Glutamate => N-Formyl-L-glutamate + H+ + Tetrahydrofolate | cytosol | 2.1.2.5 | abi:Aboo_1135 or pbq:C3V37_06710 | -
N2-Formyl-N1-(5-phospho-D-ribosyl)glycinamide formyltransferase | N-Formyl-GAR + 2 H+ + Tetrahydrofolate <=> 5-10-Methenyltetrahydrofolate + GAR + H2O | cytosol | 2.1.2.2 | pbq:C3V37_01665 | -
5-Formiminotetrahydrofolate ammonia-lyase (cyclizing) | 5-Formiminotetrahydrofolate + 2 H+ <=> NH3 + 5-10-Methenyltetrahydrofolate | cytosol | 4.3.1.4 | abi:Aboo_1135 | -
Methenyltetrahydrofolate Cyclohydrolase | H+ + 10-Formyltetrahydrofolate <=> H2O + 5-10-Methenyltetrahydrofolate | cytosol | 3.5.4.9 | pbq:C3V37_07825 | -
Methylenetetrahydrofolate Dehydrogenase (Nadp+) | NADPH + 5-10-Methenyltetrahydrofolate <=> NADP + 5-10-Methylenetetrahydrofolate | cytosol | 1.5.1.5 | pbq:C3V37_07825 | -
Formate--Tetrahydrofolate Ligase | ATP + Formate + Tetrahydrofolate <=> ADP + Phosphate + 10-Formyltetrahydrofolate | cytosol | 6.3.4.3 | pbq:C3V37_01650 or asac:ATHSA_0965 | -
10-Formyltetrahydrofolate:L-methionyl-tRNA N-formyltransferase | L-Methionyl-tRNA + 10-Formyltetrahydrofolate <=> N-Formylmethionyl-tRNA + H+ + Tetrahydrofolate | cytosol | 2.1.2.9 | eat:EAT1b_2867 or pbq:C3V37_02035 or srb:P148_SR1C001G0826 | -
5,6,7,8-Tetrahydrofolate:Nadp+ Oxidoreductase | Folate + 2 NADPH + 2 H+ <=> 2 NADP + Tetrahydrofolate | cytosol | 1.5.1.3 | pbq:C3V37_02860 | -
5,6,7,8-tetrahydrofolate:NADP+ oxidoreductase | NADP + Tetrahydrofolate <=> NADPH + H+ + Dihydrofolate | cytosol | 1.5.1.3 | pbq:C3V37_02860 | -
Dihydrofolate:NAD+ oxidoreductase | NAD + Dihydrofolate <=> NADH + H+ + Folate | cytosol | 1.5.1.3 | pbq:C3V37_02860 | -
5,6,7,8-Tetrahydrofolate:NAD+ oxidoreductase | 2 NAD + Tetrahydrofolate <=> 2 NADH + 2 H+ + Folate | cytosol | 1.5.1.3 | pbq:C3V37_02860 | -
Dihydrofolate:NADP+ oxidoreductase | NADP + Dihydrofolate <=> NADPH + H+ + Folate | cytosol | 1.5.1.3 | pbq:C3V37_02860 | -
5,6,7,8-Tetrahydrofolate:NAD+ oxidoreductase | NADH + H+ + Dihydrofolate <=> NAD + Tetrahydrofolate | cytosol | 1.5.1.3 | pbq:C3V37_02860 | -
RXN-6321 | H+ + 5-Formyltetrahydrofolate => H2O + 5-10-Methenyltetrahydrofolate | cytosol | 2.1.2.10 | pbq:C3V37_00425 | -
5-Formyltetrahydrofolate Cyclo-Ligase | ATP + 5-Formyltetrahydrofolate => ADP + Phosphate + 5-10-Methenyltetrahydrofolate | cytosol | 6.3.3.2 | pbq:C3V37_00730 | -

Genes: pbq:C3V37_01665, abi:Aboo_1135, pbq:C3V37_06710, pbq:C3V37_07825, pbq:C3V37_01650, asac:ATHSA_0965, eat:EAT1b_2867, pbq:C3V37_02035, srb:P148_SR1C001G0826, pbq:C3V37_00425, pbq:C3V37_02860, pbq:C3V37_00730